Pathway: D-Amino acid metabolism - Staphylococcus aureus subsp. aureus Mu3 (MRSA/hetero-VISA)
KEGG pathway saw00470
Organism: Staphylococcus aureus subsp. aureus Mu3 (MRSA/hetero-VISA) (Prokaryotes > Bacteria > Bacilli > Staphylococcus)
Derived from the reference map by orthology, which does not show that the pathway is active here.
Class: Metabolism > Metabolism of other amino acids

[Staphylopine biosynthesis, L-histidine => staphylopine (module M00949, complete in this genome)]
1) L-Histidine <=> D-Histidine (R12313, EC 5.1.1.24). Catalysed by histidine racemase: SAHV_2454.
2) D-Histidine => (2S)-2-Amino-4-{[(1R)-1-carboxy-2-(1H-imidazol-4-yl)ethyl]amino}butanoate. S-Adenosyl-L-methionine + D-Histidine <=> (2S)-2-Amino-4-{[(1R)-1-carboxy-2-(1H-imidazol-4-yl)ethyl]amino}butanoate + 5'-Methylthioadenosine (R12341, EC 2.5.1.152). Catalysed by histidine 2-aminobutanoyltransferase: SAHV_2453.
3) (2S)-2-Amino-4-{[(1R)-1-carboxy-2-(1H-imidazol-4-yl)ethyl]amino}butanoate => Staphylopine. Staphylopine + NADP+ + H2O <=> (2S)-2-Amino-4-{[(1R)-1-carboxy-2-(1H-imidazol-4-yl)ethyl]amino}butanoate + Pyruvate + NADPH + H+ (R12237, EC 1.5.1.52). Catalysed by staphylopine/pseudopaline/yersinopine dehydrogenase: SAHV_2452.

[Further reactions]
* D-Ornithine <=> 5-Amino-2-oxopentanoic acid. D-Ornithine + 2-Oxo acid <=> 5-Amino-2-oxopentanoic acid + D-Amino acid (R02459, EC 2.6.1.21). Catalysed by D-alanine transaminase: SAHV_1736.
* D-Arginine <=> 5-Guanidino-2-oxopentanoate. D-Arginine + 2-Oxo acid <=> 5-Guanidino-2-oxopentanoate + D-Amino acid (R02924, EC 2.6.1.21). Catalysed by D-alanine transaminase: SAHV_1736.
* L-Alanine <=> D-Alanine (R00401, EC 5.1.1.1). Catalysed by alanine racemase: alr (SAHV_2055), SAHV_1387.
* D-Alanine <=> Pyruvate. D-Alanine + 2-Oxoglutarate <=> Pyruvate + D-Glutamate (R01148, EC 2.6.1.21). Catalysed by D-alanine transaminase: SAHV_1736.
* D-Alanine => D-Alanyl-D-alanine. ATP + 2 D-Alanine <=> ADP + Orthophosphate + D-Alanyl-D-alanine (R01150, EC 6.3.2.4). Catalysed by D-alanine-D-alanine ligase: ddlA (SAHV_2068).
* D-Alanine <=> Pyruvate. D-Amino acid + Pyruvate <=> 2-Oxo acid + D-Alanine (R01344, EC 2.6.1.21). Catalysed by D-alanine transaminase: SAHV_1736.
* D-Alanine => O-D-Alanyl-poly(ribitol phosphate). ATP + D-Alanine + Poly(ribitol phosphate) <=> AMP + Diphosphate + O-D-Alanyl-poly(ribitol phosphate) (R02718, EC 6.1.1.13). Catalysed by D-alanine--poly(phosphoribitol) ligase subunit 1: dltA (SAHV_0927); D-alanine--poly(phosphoribitol) ligase subunit 2: dltC (SAHV_0929).
* D-Glutamine => D-Glutamate. D-Glutamine + H2O <=> D-Glutamate + Ammonia (R01579, EC 3.5.1.2). Catalysed by phosphoribosylformylglycinamidine synthase subunit PurQ / glutaminase: purQ (SAHV_1060).
* D-Glutamate => UDP-N-acetylmuramoyl-L-alanyl-D-glutamate. ATP + UDP-N-acetylmuramoyl-L-alanine + D-Glutamate <=> ADP + Orthophosphate + UDP-N-acetylmuramoyl-L-alanyl-D-glutamate (R02783, EC 6.3.2.9). Catalysed by UDP-N-acetylmuramoylalanine--D-glutamate ligase: murD (SAHV_1173).
* L-Glutamate <=> D-Glutamate (R00260, EC 5.1.1.3). Catalysed by glutamate racemase: murI (SAHV_1141).
* L-Ornithine <=> D-Ornithine (R00672, EC 5.1.1.12). Catalysed by ornithine racemase: SAHV_2162.
* D-Phenylalanine <=> Phenylpyruvate. D-Phenylalanine + 2-Oxoglutarate <=> Phenylpyruvate + D-Glutamate (R01582, EC 2.6.1.21). Catalysed by D-alanine transaminase: SAHV_1736.
* meso-2,6-Diaminoheptanedioate => L-Lysine. meso-2,6-Diaminoheptanedioate <=> L-Lysine + CO2 (R00451, EC 4.1.1.20). Catalysed by diaminopimelate decarboxylase: lysA (SAHV_1388).
* D-Lysine => 6-Amino-2-oxohexanoate. D-Lysine + 2-Oxo acid <=> 6-Amino-2-oxohexanoate + D-Amino acid (R02851, EC 2.6.1.21). Catalysed by D-alanine transaminase: SAHV_1736.
* Pseudopaline + NADP+ + H2O <=> N-[(3S)-3-Amino-3-carboxypropyl]-L-histidine + 2-Oxoglutarate + NADPH + H+ (R13703). Catalysed by staphylopine/pseudopaline/yersinopine dehydrogenase: SAHV_2452.

[Modules complete in this genome]
* Staphylopine biosynthesis, L-histidine => staphylopine (M00949)
